AGORA2 Klebsiella pneumoniae subsp pneumoniae KPNIH4: Selenoamino acid metabolism
Organism: Klebsiella pneumoniae subsp pneumoniae KPNIH4
5 reactions and 9 genes.
Reactions are grouped by the subsystem they have in other AGORA2 strains.

1. Cystathionine Gamma-Lyase, EC 4.4.1.1
   H2O + selenomethionine ⇌ 2-Oxobutanoate + Methaneselenol + Ammonium  (cytoplasm)
   Genes: 1087443.3.1596.peg
   KEGG R04770

2. Se-Adenosylselenohomocysteine Hydrolase, EC 3.3.1.1
   H2O + Se-Adenosylselenohomocysteine → Adenosine + Selenohomocysteine  (cytoplasm)
   Genes: WP_002890202.1 or KPNIH4_RS23885 or WP_002893884.1
   MetaNetX MNXR4794

3. Selanocystathionine Beta-Synthase, EC 4.2.1.22
   Selenohomocysteine + L-serine → H2O + Selenocystathionine  (cytoplasm)
   Genes: WP_004150913.1 or KPNIH4_RS19730
   MetaNetX MNXR4803

4. Selenophosphate Synthase, EC 2.7.9.3
   ATP + H2O + Selenide → AMP + phosphate + Selenophosphate  (cytoplasm)
   Genes: KPNIH4_RS11345 or WP_002920552.1
   MetaNetX MNXR84186

5. selenocysteine synthase, EC 2.9.1.1
   Selenophosphate + L-Seryl-tRNA(Sec) → H+ + phosphate + L-Selenocysteinyl-tRNA(Sec)  (cytoplasm)
   Genes: WP_004151211.1